One subsystem of AGORA2 Escherichia coli KTE7, a genome-scale metabolic model of Escherichia coli KTE7, version 2.01: 30 reactions and 43 genes.

reaction | equation | compartment | EC | gene rule | PMID
homoserine O-succinyltransferase | L-homoserine + Succinyl-CoA → CoA + O-Succinyl-L-homoserine | cytosol | 2.3.1.46 | 1169317.3.5.peg | -
O-succinylhomoserine lyase reversible | L-cysteine + O-Succinyl-L-homoserine ⇌ L-cystathionine + H+ + Succinate | cytosol | 4.2.99.9 | WP_000197200.1 or WAW_RS00455 | -
cystathionine b-lyase | L-cystathionine + H2O → L-homocysteine + Ammonium + Pyruvate | cytosol | 4.4.1.8 | 1169317.3.4230_18.peg | -
Adenosylhomocysteinase | S-Adenosyl-L-homocysteine + H2O ⇌ Adenosine + L-homocysteine | cytosol | 3.3.1.1 | WAW_RS01000 or WP_001351729.1 | -
Cystathionine Beta-Synthase | L-homocysteine + L-serine → L-cystathionine + H2O | cytosol | 4.2.1.22 | 1169317.3.3462_5.peg or 1169317.3.3469_5.peg | -
Methionine Synthase | 5-Methyltetrahydrofolate + L-homocysteine → H+ + L-methionine + 5,6,7,8-Tetrahydrofolate | cytosol | 2.1.1.13 | 1169317.3.11.peg | -
Methionine Adenosyltransferase | ATP + H2O + L-methionine → S-Adenosyl-L-methionine + phosphate + Diphosphate | cytosol | 2.5.1.6 | WAW_RS05815 or WAW_RS23965 | -
Methyltransferase | 5 Methyltetrahydropteroyltri L glutamate + S-Adenosyl-L-homocysteine + H+ ⇌ S-Adenosyl-L-methionine + Tetrahydropteroyltri L glutamate | cytosol | 2.1.1.- | WP_000153955.1 or WAW_RS01065 | -
S-adenosyl-L-methionine:(S)-coclaurine-N-methyltransferase | S-Adenosyl-L-methionine + (S)-Coclaurine ⇌ S-Adenosyl-L-homocysteine + H+ + (S)-N-Methylcoclaurine | cytosol | - | WAW_RS13710 or WP_001286588.1 | -
S-adenosylhomocysteine nucleosidase reversible | S-Adenosyl-L-homocysteine + H2O ⇌ Adenine + S-Ribosyl-L-homocysteine | cytosol | 3.2.2.9 | WAW_RS21290 and WAW_RS21290 | -
S-ribosylhomocysteine cleavage enzyme | S-Ribosyl-L-homocysteine → 4,5-dihydroxy-2,3-pentanedione + L-homocysteine | cytosol | 4.4.1.21 | WAW_RS07130 or WP_001130211.1 | -
5 methyltetrahydropteroyltriglutamate homocysteine S methyltransferase | 5 Methyltetrahydropteroyltri L glutamate + L-homocysteine → L-methionine + Tetrahydropteroyltri L glutamate | cytosol | 2.1.1.14 | 1169317.3.5077_18.peg | -
methionine g lyase | H2O + L-methionine → 2-Oxobutanoate + Methanethiol + Ammonium | cytosol | 4.4.1.11 | WAW_RS11945 | -
O-succinylhomoserine lyase (elimination), reversible | H2O + O-Succinyl-L-homoserine ⇌ 2-Oxobutanoate + H+ + Ammonium + Succinate | cytosol | 4.2.99.9 | WP_000197200.1 or WAW_RS00455 | -
L-methionine methanethiol-lyase | L-methionine ⇌ 2-Aminobut-2-enoate + Methanethiol | cytosol | - | WAW_RS11945 | -
L-methionine-S-oxide reductase, reversible | L-Methionine Sulfoxide + Reduced thioredoxin ⇌ H2O + L-methionine + Oxidized thioredoxin | cytosol | 1.8.4.13, 1.8.4.14 | WAW_RS23290 | -
cysteine synthase (Thiosulfate) | O-Acetyl-L-serine + Reduced thioredoxin + thiosulfate(2-) ⇌ Acetate + L-cysteine + H+ + Sulfite + Oxidized thioredoxin | cytosol | 2.5.1.47 | WAW_RS08705 | -
Cysteine Desulfhydrase | L-cysteine + H2O → Hydrogen sulfide + Ammonium + Pyruvate | cytosol | 4.4.1.1 | WAW_RS05105 or WP_000763935.1 | -
cysteine synthase | O-Acetyl-L-serine + Hydrogen sulfide → Acetate + L-cysteine + H+ | cytosol | 2.5.1.47 | 1169317.3.3462_5.peg or 1169317.3.3469_5.peg | -
Cysteine Transaminase | 2-Oxoglutarate + L-cysteine ⇌ L-glutamate + 3-mercaptopyruvate | cytosol | 2.6.1.1, 2.6.1.3 | WP_000612051.1 | -
2-keto-4-methylthiobutyrate transamination | 2-keto-4-methylthiobutyrate + L-glutamate → 2-Oxoglutarate + L-methionine | cytosol | 2.6.1.5, 2.6.1.57 | WAW_RS19125 | -
3-Mercaptopyruvate:Cyanide Sulfurtransferase | 3-mercaptopyruvate + Sulfite → Pyruvate + thiosulfate(2-) | cytosol | 2.8.1.2 | WP_000951218.1 or WAW_RS18370 | -
3-sulfolactate bisulfite-lyase | 3-Sulfolactate ⇌ H+ + Pyruvate + Sulfite | cytosol | - | WAW_RS13210 or WP_001237802.1 | -
3-Mercaptolactate:NAD+ Oxidoreductase | 3-Mercaptolactate + NAD+ ⇌ H+ + 3-mercaptopyruvate + NADH | cytosol | 1.1.1.27 | WAW_RS02130 | -
3-Mercaptopyruvate Sulfurtransferase | hydrogen cyanide + 3-mercaptopyruvate → H+ + Pyruvate + thiocyanate | cytosol | 2.8.1.2 | WP_000951218.1 or WAW_RS18370 | -
O-Acetyl-L-homoserine succinate-lyase (adding cysteine) | O-Acetyl-L-homoserine + L-cysteine → Acetate + L-cystathionine + H+ | cytosol | 2.5.1.48 | 1169317.3.5206.peg | -
S-adenosyl-L-methionine:S-adenosyl-L-methionine 3-amino-3-carboxypropyltransferase | 3 S-Adenosyl-L-methionine ⇌ 3 5-Methylthioadenosine + 4 H+ + Nicotianamine | cytosol | - | WAW_RS08705 | -
RE3009C | Phosphoadenosine phosphosulfate + Reduced thioredoxin → 2 H+ + adenosine 3,5-bismonophosphate(4-) + Sulfite + Oxidized thioredoxin | cytosol | - | (unknown gene and WAW_RS06780) or (WP_000526507.1 or WP_000213028.1 or WP_000534662.1) | -
Serine acetyltransferase (EC 2.3.1.30) | Acetyl-CoA + L-serine → O-Acetyl-L-serine + CoA | cytosol | 2.3.1.30 | 1169317.3.4862_1.peg or 1169317.3.954_4.peg | -
L-Serine Ammonia-Lyase Ec:4.3.1.17 | L-serine → Ammonium + Pyruvate | cytosol | 4.3.1.17 | WP_000624295.1 or WP_000622124.1 or ((WAW_RS06595 or WAW_RS12445 or WAW_RS04545) and (WAW_RS06595 or WAW_RS04545 or WAW_RS12445)) | -

Genes: WP_000153955.1, WAW_RS01065, WAW_RS01000, WP_001351729.1, WAW_RS21290, WAW_RS13710, WP_001286588.1, WAW_RS08705, WAW_RS05105, WP_000763935.1, 1169317.3.3462_5.peg, 1169317.3.3469_5.peg, WP_000612051.1, 1169317.3.4230_18.peg, WP_000951218.1, WAW_RS18370, 1169317.3.5.peg, WAW_RS02130, WAW_RS05815, WAW_RS23965, 1169317.3.5206.peg, WAW_RS11945, 1169317.3.11.peg, WAW_RS23290, 1169317.3.5077_18.peg, WAW_RS06780, WP_000526507.1, WP_000213028.1, WP_000534662.1, WAW_RS07130, WP_001130211.1, 1169317.3.4862_1.peg, 1169317.3.954_4.peg, WP_000197200.1, WAW_RS00455, WAW_RS13210, WP_001237802.1, WAW_RS19125, WP_000624295.1, WP_000622124.1, WAW_RS06595, WAW_RS12445, WAW_RS04545

Subsystem: Methionine and cysteine metabolism